Pathway: Metabolic pathways - Stutzerimonas stutzeri 28a24 (part 6 of 8)
KEGG pathway pstt01100
Organism: Stutzerimonas stutzeri 28a24 (Prokaryotes > Bacteria > other Gammaproteobacteria > Stutzerimonas)
The steps and any description are KEGG's general ones. This genome's genes are matched to them by orthology.
Only part of this genome's gene assignments is listed here.

## Further reactions
- L-Gulonate <=> L-Gulono-1,4-lactone. L-Gulono-1,4-lactone + H2O <=> L-Gulonate (R02933, EC 3.1.1.17). Catalysed by gluconolactonase: CH92_09800.
- 2-Amino-3-carboxymuconate semialdehyde <=> 2-Aminomuconate semialdehyde. 2-Amino-3-carboxymuconate semialdehyde <=> 2-Aminomuconate semialdehyde + CO2 (R04323, EC 4.1.1.45). Catalysed by aminocarboxymuconate-semialdehyde decarboxylase: CH92_04315.
- 5,10-Methylenetetrahydrofolate <=> 5-Methyltetrahydrofolate. 5-Methyltetrahydrofolate + NAD+ <=> 5,10-Methylenetetrahydrofolate + NADH + H+ (R07168, EC 1.5.1.54). Catalysed by methylenetetrahydrofolate reductase (NADH): CH92_19660.
- Thiamin monophosphate <=> Thiamine. Thiamin monophosphate + H2O <=> Thiamine + Orthophosphate (R02135, EC 3.1.3.100). Catalysed by ribosome biogenesis GTPase / thiamine phosphate phosphatase: CH92_18855.
- 5,6-Dihydrouracil <=> 3-Ureidopropionate. 5,6-Dihydrouracil + H2O <=> 3-Ureidopropionate (R02269, EC 3.5.2.2). Catalysed by dihydropyrimidinase: CH92_09505.
- (R)-5,6-Dihydrothymine <=> (R)-3-Ureidoisobutyrate. (R)-5,6-Dihydrothymine + H2O <=> (R)-3-Ureidoisobutyrate (R03055, EC 3.5.2.2). Catalysed by dihydropyrimidinase: CH92_09505.
- L-Histidine <=> Urocanate. L-Histidine <=> Urocanate + Ammonia (R01168, EC 4.3.1.3). Catalysed by histidine ammonia-lyase: CH92_02595.
- Isocitrate <=> Glyoxylate. Isocitrate <=> Succinate + Glyoxylate (R00479, EC 4.1.3.1). Catalysed by isocitrate/methylisocitrate lyase: CH92_09135.
- Maleic acid <=> Fumarate (R01087, EC 5.2.1.1). Catalysed by maleate isomerase: CH92_09510.
- L-Threonine <=> 2-Oxobutanoate. L-Threonine <=> 2-Oxobutanoate + Ammonia (R00996, EC 4.3.1.19). Catalysed by threonine dehydratase: eutB, CH92_01670, CH92_18630.
- 7,8-Dihydroneopterin 3'-triphosphate <=> 6-Pyruvoyltetrahydropterin. 7,8-Dihydroneopterin 3'-triphosphate <=> 6-Pyruvoyltetrahydropterin + Triphosphate (R04286, EC 4.2.3.12). Catalysed by 6-pyruvoyltetrahydropterin/6-carboxytetrahydropterin synthase: CH92_12285.
- N(gamma)-Acetyldiaminobutyrate <=> Ectoine. N(gamma)-Acetyldiaminobutyrate <=> H2O + Ectoine (R06979, EC 4.2.1.108). Catalysed by L-ectoine synthase: CH92_00970.
- Propanoyl-CoA <=> Propenoyl-CoA. Electron-transferring flavoprotein + Propanoyl-CoA <=> Reduced electron-transferring flavoprotein + Propenoyl-CoA (R04432, EC 1.3.8.1). Catalysed by butyryl-CoA dehydrogenase: CH92_10735.
- Acetoacetate <=> (R)-3-Hydroxybutanoate. (R)-3-Hydroxybutanoate + NAD+ <=> Acetoacetate + NADH + H+ (R01361, EC 1.1.1.30). Catalysed by 3-hydroxybutyrate dehydrogenase: CH92_10590.
- 4'-Dephosphorylated 1-PEtN-KDO-lipid A <=> H. pylori KDO-lipid A. 4'-Dephosphorylated 1-PEtN-KDO-lipid A + H2O <=> H. pylori KDO-lipid A + (R)-3-(Tetradecanoyloxy)hexadecanoic acid (R12204, EC 3.1.1.-). Catalysed by lipid A 3-O-deacylase: CH92_07320.
- N2-Succinyl-L-ornithine <=> N-Succinyl-L-glutamate 5-semialdehyde. N2-Succinyl-L-ornithine + 2-Oxoglutarate <=> N-Succinyl-L-glutamate 5-semialdehyde + L-Glutamate (R04217, EC 2.6.1.81). Catalysed by succinylornithine aminotransferase: argD (CH92_13795).
- N-Succinyl-L-glutamate <=> L-Glutamate. N-Succinyl-L-glutamate + H2O <=> L-Glutamate + Succinate (R00411, EC 3.5.1.96). Catalysed by succinylglutamate desuccinylase: CH92_13785.
- 8-Amino-7-(carboxyamino)nonanoate <=> Dethiobiotin. 8-Amino-7-(carboxyamino)nonanoate + ATP <=> Dethiobiotin + ADP + Orthophosphate (R12934, EC 6.3.3.3). Catalysed by dethiobiotin synthetase: CH92_19155.
- CDP-4-dehydro-6-deoxy-D-glucose <=> CDP-4-dehydro-3,6-dideoxy-D-glucose. CDP-4-dehydro-3,6-dideoxy-D-glucose + NAD+ + H2O <=> CDP-4-dehydro-6-deoxy-D-glucose + NADH + H+ (R03391, EC 1.17.1.1). Catalysed by CDP-4-dehydro-6-deoxyglucose reductase, E3: CH92_02445.
- CDP-4-dehydro-6-deoxy-D-glucose <=> CDP-4-dehydro-3,6-dideoxy-D-glucose. CDP-4-dehydro-3,6-dideoxy-D-glucose + NADP+ + H2O <=> CDP-4-dehydro-6-deoxy-D-glucose + NADPH + H+ (R03392, EC 1.17.1.1). Catalysed by CDP-4-dehydro-6-deoxyglucose reductase, E3: CH92_02445.
- L-Histidine <=> Hercynine. L-Histidine + 3 S-Adenosyl-L-methionine + H+ <=> Hercynine + 3 S-Adenosyl-L-homocysteine (R01169, EC 2.1.1.44). Catalysed by L-histidine Nalpha-methyltransferase: CH92_15910.
- UDP-N-acetyl-alpha-D-glucosamine <=> UDP-N-acetyl-2-amino-2-deoxy-D-glucuronate. UDP-N-acetyl-alpha-D-glucosamine + 2 NAD+ + H2O <=> UDP-N-acetyl-2-amino-2-deoxy-D-glucuronate + 2 NADH + 2 H+ (R00421, EC 1.1.1.136). Catalysed by UDP-N-acetyl-D-glucosamine dehydrogenase: CH92_13925.
- S-Adenosyl-L-homocysteine <=> L-Homocysteine. S-Adenosyl-L-homocysteine + H2O <=> Adenosine + L-Homocysteine (R00192, EC 3.13.2.1). Catalysed by adenosylhomocysteinase: CH92_19655.
- L-Arginine <=> Agmatine. L-Arginine <=> Agmatine + CO2 (R00566, EC 4.1.1.19). Catalysed by arginine decarboxylase: CH92_12030; arginine decarboxylase: CH92_04000.
- gamma-Glutamyl-gamma-aminobutyraldehyde <=> 4-(L-gamma-Glutamylamino)butanoate. gamma-Glutamyl-gamma-aminobutyraldehyde + NAD+ + H2O <=> 4-(L-gamma-Glutamylamino)butanoate + NADH + H+ (R07417, EC 1.2.1.99). Catalysed by 4-(gamma-glutamylamino)butanal dehydrogenase: CH92_04415.
- gamma-Glutamyl-gamma-aminobutyraldehyde <=> 4-(L-gamma-Glutamylamino)butanoate. gamma-Glutamyl-gamma-aminobutyraldehyde + NADP+ + H2O <=> 4-(L-gamma-Glutamylamino)butanoate + NADPH + H+ (R07418, EC 1.2.1.99). Catalysed by 4-(gamma-glutamylamino)butanal dehydrogenase: CH92_04415.
- (S)-Malate <=> Pyruvate + CO2. (S)-Malate + NADP+ <=> Pyruvate + CO2 + NADPH + H+ (R00216, EC 1.1.1.40). Catalysed by malate dehydrogenase (oxaloacetate-decarboxylating)(NADP+): CH92_02475.
- D-Galactose <=> alpha-D-Galactose (R10619, EC 5.1.3.3). Catalysed by aldose 1-epimerase: CH92_11180.
- 2-Oxo-2,3-dihydrofuran-5-acetate <=> 3-Oxoadipate. 2-Oxo-2,3-dihydrofuran-5-acetate + H2O <=> 3-Oxoadipate (R02991, EC 3.1.1.24). Catalysed by 3-oxoadipate enol-lactonase: CH92_10350.
- sn-Glycerol 3-phosphate <=> 1-Acyl-sn-glycerol 3-phosphate. sn-Glycerol 3-phosphate + Acyl-CoA <=> 1-Acyl-sn-glycerol 3-phosphate + CoA (R00851, EC 2.3.1.15). Catalysed by glycerol-3-phosphate O-acyltransferase: CH92_14395.
- 1-Acyl-sn-glycerol 3-phosphate <=> Phosphatidate. Phosphatidate + CoA <=> 1-Acyl-sn-glycerol 3-phosphate + Acyl-CoA (R02241, EC 2.3.1.51). Catalysed by 1-acyl-sn-glycerol-3-phosphate acyltransferase: CH92_00030.
- 3-(Methylthio)propanoate <=> 3-(Methylthio)propanoyl-CoA. ATP + 3-(Methylthio)propanoate + CoA <=> AMP + Diphosphate + 3-(Methylthio)propanoyl-CoA (R10820, EC 6.2.1.44). Catalysed by 3-(methylthio)propionyl---CoA ligase: CH92_10755.
- Canthaxanthin <=> Phoenicoxanthin. Canthaxanthin + 2 Reduced ferredoxin + H+ + Oxygen <=> Phoenicoxanthin + 2 Oxidized ferredoxin + H2O (R07568, EC 1.14.15.24). Catalysed by beta-carotene 3-hydroxylase: CH92_19200.
- Phoenicoxanthin <=> Astaxanthin. Phoenicoxanthin + 2 Reduced ferredoxin + H+ + Oxygen <=> Astaxanthin + 2 Oxidized ferredoxin + H2O (R07572, EC 1.14.15.24). Catalysed by beta-carotene 3-hydroxylase: CH92_19200.
- Prephenate <=> 3-(4-Hydroxyphenyl)pyruvate. Prephenate + NAD+ <=> 3-(4-Hydroxyphenyl)pyruvate + CO2 + NADH + H+ (R01728, EC 1.3.1.12). Catalysed by cyclohexadieny/prephenate dehydrogenase / 3-phosphoshikimate 1-carboxyvinyltransferase: CH92_08385.
- 4-Aminobutanoate <=> Succinate semialdehyde. 4-Aminobutanoate + 2-Oxoglutarate <=> Succinate semialdehyde + L-Glutamate (R01648, EC 2.6.1.19). Catalysed by 5-aminovalerate/4-aminobutyrate aminotransferase: CH92_02855.
- Succinate semialdehyde <=> Succinate. Succinate semialdehyde + NAD+ + H2O <=> Succinate + NADH + H+ (R00713, EC 1.2.1.16). Catalysed by succinate-semialdehyde dehydrogenase / glutarate-semialdehyde dehydrogenase: gabD.
- Succinate semialdehyde <=> Succinate. Succinate semialdehyde + NADP+ + H2O <=> Succinate + NADPH + H+ (R00714, EC 1.2.1.16, 1.2.1.79). Catalysed by succinate-semialdehyde dehydrogenase / glutarate-semialdehyde dehydrogenase: gabD.
- L-Arogenate <=> L-Phenylalanine. L-Arogenate <=> L-Phenylalanine + H2O + CO2 (R00691, EC 4.2.1.51, 4.2.1.91). Catalysed by cyclohexadienyl dehydratase: CH92_14880; chorismate mutase / prephenate dehydratase: CH92_08375.
- L-Ornithine <=> Putrescine. L-Ornithine <=> Putrescine + CO2 (R00670, EC 4.1.1.17). Catalysed by ornithine decarboxylase: CH92_17325.
- GDP-4-dehydro-6-deoxy-D-mannose <=> GDP-L-fucose. GDP-L-fucose + NADP+ <=> GDP-4-dehydro-6-deoxy-D-mannose + NADPH + H+ (R05692, EC 1.1.1.271). Catalysed by GDP-L-fucose synthase: CH92_06070.
- UDP-glucuronate <=> UDP-D-galacturonate (R01385, EC 5.1.3.6). Catalysed by UDP-glucuronate 4-epimerase: CH92_20745.
- Hexadecanoic acid <=> Palmitoyl-CoA. ATP + Hexadecanoic acid + CoA <=> AMP + Palmitoyl-CoA + Diphosphate (R01280, EC 6.2.1.3). Catalysed by long-chain-fatty-acid---CoA ligase: CH92_15845, CH92_15850.
- Ubiquinone + NADH + H+ => Ubiquinol + NAD+. Ubiquinone + NADH + H+ + 4 H+ <=> Ubiquinol + NAD+ + 4 H+ (R11945, EC 7.1.1.2). Catalysed by NADH-quinone oxidoreductase subunit A: CH92_13170; NADH-quinone oxidoreductase subunit B: CH92_13175; NADH-quinone oxidoreductase subunit E: CH92_13185; NADH-quinone oxidoreductase subunit F: CH92_13190; NADH-quinone oxidoreductase subunit G: CH92_13195; NADH-quinone oxidoreductase subunit H: CH92_13200; NADH-quinone oxidoreductase subunit I: CH92_13205; NADH-quinone oxidoreductase subunit J: CH92_13210; NADH-quinone oxidoreductase subunit K: CH92_13215; NADH-quinone oxidoreductase subunit L: CH92_13220; NADH-quinone oxidoreductase subunit M: CH92_13225; NADH-quinone oxidoreductase subunit N: CH92_13230; NADH-quinone oxidoreductase subunit C/D: CH92_13180.
- D-Ribose 5-phosphate <=> 5-Phospho-alpha-D-ribose 1-diphosphate. ATP + D-Ribose 5-phosphate <=> AMP + 5-Phospho-alpha-D-ribose 1-diphosphate (R01049, EC 2.7.6.1). Catalysed by ribose-phosphate pyrophosphokinase: CH92_16470.
- 2-Oxoadipate <=> Glutaryl-CoA. 2-Oxoadipate + CoA + NAD+ <=> Glutaryl-CoA + CO2 + NADH + H+ (R01933, EC 1.2.1.-). Catalysed by dihydrolipoyl dehydrogenase: CH92_08800; 2-oxoglutarate dehydrogenase E2 component (dihydrolipoamide succinyltransferase): CH92_08795.
- Malonyl-[acyl-carrier protein] + Hexadecanoyl-[acp] <=> 3-Oxostearoyl-[acp]. Hexadecanoyl-[acp] + Malonyl-[acyl-carrier protein] <=> 3-Oxostearoyl-[acp] + Acyl-carrier protein + CO2 (R07762, EC 2.3.1.179, 2.3.1.41). Catalysed by 3-oxoacyl-[acyl-carrier-protein] synthase I: CH92_02565, CH92_08860; 3-oxoacyl-[acyl-carrier-protein] synthase II: CH92_02550, CH92_06900.
- 3-Oxostearoyl-[acp] <=> (3R)-3-Hydroxyoctadecanoyl-[acyl-carrier protein]. 3-Oxostearoyl-[acp] + NADPH + H+ <=> (3R)-3-Hydroxyoctadecanoyl-[acyl-carrier protein] + NADP+ (R07763, EC 1.1.1.100). Catalysed by 3-oxoacyl-[acyl-carrier protein] reductase: fabG, CH92_04070.
- (3R)-3-Hydroxyoctadecanoyl-[acyl-carrier protein] <=> (2E)-Octadecenoyl-[acp]. (3R)-3-Hydroxyoctadecanoyl-[acyl-carrier protein] <=> (2E)-Octadecenoyl-[acp] + H2O (R07764, EC 2.3.1.-, 4.2.1.-). Catalysed by 3-hydroxyacyl-[acyl-carrier-protein] dehydratase: CH92_06405.
- (2E)-Octadecenoyl-[acp] <=> Octadecanoyl-[acyl-carrier protein]. (2E)-Octadecenoyl-[acp] + NADH + H+ <=> Octadecanoyl-[acyl-carrier protein] + NAD+ (R07765, EC 1.3.1.9). Catalysed by enoyl-[acyl-carrier protein] reductase I: CH92_12090.
- Retinol <=> Retinal. Retinol + NAD+ <=> Retinal + NADH + H+ (R02124, EC 1.1.1.1). Catalysed by S-(hydroxymethyl)glutathione dehydrogenase / alcohol dehydrogenase: CH92_06480.
- Links beta-Carotene and Zeaxanthin. beta-Carotene + 4 Reduced ferredoxin + 2 H+ + 2 Oxygen <=> Zeaxanthin + 4 Oxidized ferredoxin + 2 H2O (R09747, EC 1.14.15.24). Catalysed by beta-carotene 3-hydroxylase: CH92_19200.
- CoA <=> Acyl-carrier protein. CoA + Apo-[acyl-carrier protein] <=> Adenosine 3',5'-bisphosphate + Acyl-carrier protein (R01625, EC 2.7.8.7). Catalysed by enterobactin synthetase component D / holo-[acyl-carrier protein] synthase: CH92_14580.
- Acyl-carrier protein <=> Pantetheine 4'-phosphate. Acyl-carrier protein + H2O <=> Pantetheine 4'-phosphate + Apo-[acyl-carrier protein] (R01623, EC 3.1.4.14). Catalysed by acyl carrier protein phosphodiesterase: CH92_05035.
- Pantetheine 4'-phosphate <=> Dephospho-CoA. Dephospho-CoA + H2O <=> Pantetheine 4'-phosphate + AMP (R03036, EC 3.6.1.9). Catalysed by nucleoside triphosphate diphosphatase: CH92_14540.
- Acetoacetyl-CoA <=> (S)-3-Hydroxybutanoyl-CoA. (S)-3-Hydroxybutanoyl-CoA + NADP+ <=> Acetoacetyl-CoA + NADPH + H+ (R01976, EC 1.1.1.157). Catalysed by 3-hydroxybutyryl-CoA dehydrogenase: CH92_02085.
- (S)-3-Hydroxybutanoyl-CoA <=> (R)-3-Hydroxybutanoyl-CoA (R03276, EC 5.1.2.3). Catalysed by 3-hydroxyacyl-CoA dehydrogenase / enoyl-CoA hydratase / 3-hydroxybutyryl-CoA epimerase / enoyl-CoA isomerase: fadB.
- 3-Oxopropanoate <=> beta-Alanine. L-Alanine + 3-Oxopropanoate <=> Pyruvate + beta-Alanine (R00907, EC 2.6.1.18). Catalysed by beta-alanine--pyruvate transaminase: CH92_21235.
- Propanoyl-CoA <=> Propanoyl phosphate. Propanoyl-CoA + Orthophosphate <=> Propanoyl phosphate + CoA (R00921, EC 2.3.1.8). Catalysed by phosphate acetyltransferase: CH92_04960.
- Propanoyl-CoA <=> 2-Methylacetoacetyl-CoA. Propanoyl-CoA + Acetyl-CoA <=> CoA + 2-Methylacetoacetyl-CoA (R00927, EC 2.3.1.16). Catalysed by acetyl-CoA acyltransferase: CH92_08140, fadA.
- 2,5-Dichloro-4-oxohex-2-enedioate <=> 2,5-Dichloro-carboxymethylenebut-2-en-4-olide. 2,5-Dichloro-carboxymethylenebut-2-en-4-olide + H2O <=> 2,5-Dichloro-4-oxohex-2-enedioate (R06835, EC 3.1.1.45). Catalysed by carboxymethylenebutenolidase: CH92_01865, CH92_15830.
- Fumarate <=> L-Aspartate. L-Aspartate <=> Fumarate + Ammonia (R00490, EC 4.3.1.1). Catalysed by aspartate ammonia-lyase: aspA (CH92_20545).
- L-Glutamate <=> L-Glutamine. L-Glutamine + H2O <=> L-Glutamate + Ammonia (R00256, EC 3.5.1.2, 6.3.5.5). Catalysed by glutaminase: CH92_01110; carbamoyl-phosphate synthase large subunit: carB; carbamoyl-phosphate synthase small subunit: CH92_04610.
- 2-Oxoglutaramate <=> 2-Oxoglutarate. 2-Oxoglutaramate + H2O <=> 2-Oxoglutarate + Ammonia (R00269, EC 3.5.1.3). Catalysed by omega-amidase: CH92_15360.
- L-Glutamate <=> D-Glutamate (R00260, EC 5.1.1.3). Catalysed by glutamate racemase: CH92_16420.
- 2-Oxoglutarate <=> L-Glutamate. 2 L-Glutamate + NADP+ <=> L-Glutamine + 2-Oxoglutarate + NADPH + H+ (R00114, EC 1.4.1.13). Catalysed by glutamate synthase (NADPH) large chain: gltB; glutamate synthase (NADPH) small chain: CH92_02530.
- L-Glutamate <=> (S)-1-Pyrroline-5-carboxylate. (S)-1-Pyrroline-5-carboxylate + NAD+ + 2 H2O <=> L-Glutamate + NADH + H+ (R00707, EC 1.2.1.88). Catalysed by RHH-type transcriptional regulator, proline utilization regulon repressor / proline dehydrogenase / delta 1-pyrroline-5-carboxylate dehydrogenase: CH92_05630, putA.
- 2-Oxoglutarate <=> L-Glutamate. L-Glutamate + NAD+ + H2O <=> 2-Oxoglutarate + Ammonia + NADH + H+ (R00243, EC 1.4.1.2). Catalysed by glutamate dehydrogenase: CH92_13060.
- Glyoxylate <=> 2-Hydroxy-3-oxopropanoate. 2 Glyoxylate <=> 2-Hydroxy-3-oxopropanoate + CO2 (R00013, EC 4.1.1.47). Catalysed by tartronate-semialdehyde synthase: CH92_05810.
- Glyoxylate <=> Glycolate. Glycolate + NADP+ <=> Glyoxylate + NADPH + H+ (R00465, EC 1.1.1.79). Catalysed by glyoxylate/hydroxypyruvate reductase: CH92_15135.
- (4R)-4-Hydroxy-2-oxoglutarate <=> L-erythro-4-Hydroxyglutamate. L-erythro-4-Hydroxyglutamate + 2-Oxoglutarate <=> (4R)-4-Hydroxy-2-oxoglutarate + L-Glutamate (R05052, EC 2.6.1.1). Catalysed by aspartate aminotransferase: CH92_04075.
- L-erythro-4-Hydroxyglutamate <=> L-1-Pyrroline-3-hydroxy-5-carboxylate. L-1-Pyrroline-3-hydroxy-5-carboxylate + NAD+ + 2 H2O <=> L-erythro-4-Hydroxyglutamate + NADH + H+ (R04444, EC 1.2.1.88). Catalysed by RHH-type transcriptional regulator, proline utilization regulon repressor / proline dehydrogenase / delta 1-pyrroline-5-carboxylate dehydrogenase: CH92_05630, putA.
- L-erythro-4-Hydroxyglutamate <=> L-1-Pyrroline-3-hydroxy-5-carboxylate. L-1-Pyrroline-3-hydroxy-5-carboxylate + NADP+ + 2 H2O <=> L-erythro-4-Hydroxyglutamate + NADPH + H+ (R04445, EC 1.2.1.88). Catalysed by RHH-type transcriptional regulator, proline utilization regulon repressor / proline dehydrogenase / delta 1-pyrroline-5-carboxylate dehydrogenase: CH92_05630, putA.
- L-erythro-4-Hydroxyglutamate <=> L-4-Hydroxyglutamate semialdehyde. L-erythro-4-Hydroxyglutamate + NADH + H+ <=> L-4-Hydroxyglutamate semialdehyde + NAD+ + H2O (R05051, EC 1.2.1.88). Catalysed by RHH-type transcriptional regulator, proline utilization regulon repressor / proline dehydrogenase / delta 1-pyrroline-5-carboxylate dehydrogenase: CH92_05630, putA.
- Glyoxylate <=> Glycolate. Glycolate + Acceptor <=> Glyoxylate + Reduced acceptor (R00476, EC 1.1.99.14). Catalysed by glycolate dehydrogenase FAD-linked subunit: CH92_01795; glycolate dehydrogenase FAD-binding subunit: glcE; glycolate dehydrogenase iron-sulfur subunit: glcF.
- L-Serine + Glyoxylate <=> Glycine + Hydroxypyruvate. L-Serine + Pyruvate <=> Hydroxypyruvate + L-Alanine (R00585, EC 2.6.1.51). Catalysed by alanine-glyoxylate transaminase / serine-glyoxylate transaminase / serine-pyruvate transaminase: CH92_05385.
- Glycolaldehyde <=> Glycolate. Glycolaldehyde + NAD+ + H2O <=> Glycolate + NADH + H+ (R01333, EC 1.2.1.21). Catalysed by lactaldehyde dehydrogenase / glycolaldehyde dehydrogenase: CH92_09635.
- Glycine <=> L-Threonine. L-Threonine <=> Glycine + Acetaldehyde (R00751, EC 4.1.2.48). Catalysed by threonine aldolase: CH92_07810, CH92_11245.
- Oxaloacetate <=> Pyruvate. Oxaloacetate <=> Pyruvate + CO2 (R00217, EC 4.1.1.112). Catalysed by oxaloacetate decarboxylase: CH92_18585.
- Pyruvate <=> (S)-Lactate. (S)-Lactate + 2 Ferricytochrome c <=> Pyruvate + 2 Ferrocytochrome c + 2 H+ (R00196, EC 1.1.2.3). Catalysed by L-lactate dehydrogenase (cytochrome): lldD (CH92_04545), CH92_21460.
- Acetate <=> Acetyl adenylate. ATP + Acetate <=> Diphosphate + Acetyl adenylate (R00316, EC 6.2.1.1). Catalysed by acetyl-CoA synthetase: CH92_04245, CH92_13830.
- Acetyl adenylate <=> Acetyl-CoA. Acetyl adenylate + CoA <=> AMP + Acetyl-CoA (R00236, EC 6.2.1.1). Catalysed by acetyl-CoA synthetase: CH92_04245, CH92_13830.
- Acetaldehyde <=> Acetate. Acetaldehyde + NADP+ + H2O <=> Acetate + NADPH + H+ (R00711, EC 1.2.1.-). Catalysed by aldehyde dehydrogenase: CH92_18080.
- D-Ribose 1,5-bisphosphate <=> 5-Phospho-alpha-D-ribose 1-diphosphate. D-Ribose 1,5-bisphosphate + ATP <=> 5-Phospho-alpha-D-ribose 1-diphosphate + ADP (R06836, EC 2.7.4.23). Catalysed by ribose 1,5-bisphosphokinase: CH92_04015.
- Methylglyoxal <=> Pyruvate. Methylglyoxal + NAD+ + H2O <=> Pyruvate + NADH + H+ (R00203, EC 1.2.1.22). Catalysed by lactaldehyde dehydrogenase / glycolaldehyde dehydrogenase: CH92_09635.
- Pyruvate <=> Acetyl-CoA. Pyruvate + CoA + NAD+ <=> Acetyl-CoA + CO2 + NADH + H+ (R00209, EC 1.2.1.104). Catalysed by pyruvate dehydrogenase E1 component: aceE (CH92_19105); dihydrolipoyl dehydrogenase: CH92_08800; pyruvate dehydrogenase E2 component (dihydrolipoyllysine-residue acetyltransferase): CH92_19110.
- Pyruvate <=> (R)-Lactate. (R)-Lactate + Acceptor <=> Pyruvate + Reduced acceptor (R00297, EC 1.1.99.6). Catalysed by D-lactate dehydrogenase: CH92_04540.
- Pyruvate <=> (R)-Lactate. (R)-Lactate + NAD+ <=> Pyruvate + NADH + H+ (R00704, EC 1.1.1.28). Catalysed by D-lactate dehydrogenase: CH92_07270.
- L-Cysteate <=> 3-Sulfopyruvate. L-Cysteate + 2-Oxoglutarate <=> 3-Sulfopyruvate + L-Glutamate (R02433, EC 2.6.1.1). Catalysed by aspartate aminotransferase: CH92_04075.
- D-Alanine <=> D-Alanyl-D-alanine. ATP + 2 D-Alanine <=> ADP + Orthophosphate + D-Alanyl-D-alanine (R01150, EC 6.3.2.4). Catalysed by D-alanine-D-alanine ligase: CH92_16870.
- Pyruvate <=> Mercaptopyruvate. Mercaptopyruvate + Thioredoxin <=> Hydrogen sulfide + Pyruvate + Thioredoxin disulfide (R03105, EC 2.8.1.2). Catalysed by thiosulfate/3-mercaptopyruvate sulfurtransferase: CH92_07785.
- D-Cysteine <=> Pyruvate. D-Cysteine + H2O <=> Hydrogen sulfide + Ammonia + Pyruvate (R01874, EC 4.4.1.15). Catalysed by D-cysteine desulfhydrase: CH92_10090.
- Pyruvate <=> Acetate. Pyruvate + Ubiquinone + H2O <=> Acetate + Ubiquinol + CO2 (R03145, EC 1.2.5.1). Catalysed by pyruvate dehydrogenase (quinone): CH92_17345.
- 3-Sulfinylpyruvate <=> 3-Sulfino-L-alanine. 3-Sulfino-L-alanine + 2-Oxoglutarate <=> 3-Sulfinylpyruvate + L-Glutamate (R02619, EC 2.6.1.1). Catalysed by aspartate aminotransferase: CH92_04075.
- L-Cysteine + [Enzyme]-cysteine <=> [Enzyme]-S-sulfanylcysteine. [Enzyme]-cysteine + L-Cysteine <=> [Enzyme]-S-sulfanylcysteine + L-Alanine (R07460, EC 2.8.1.7). Catalysed by cysteine desulfurase: CH92_15445.
- Sulfoacetaldehyde <=> 2-Hydroxyethanesulfonate. Sulfoacetaldehyde + NADPH + H+ <=> 2-Hydroxyethanesulfonate + NADP+ (R02600, EC 1.1.1.313). Catalysed by sulfoacetaldehyde reductase: CH92_10795.
- Mercaptopyruvate <=> L-Cysteine. L-Cysteine + 2-Oxoglutarate <=> Mercaptopyruvate + Glutamate (R00896, EC 2.6.1.1). Catalysed by aspartate aminotransferase: CH92_04075.
- Oxaloacetate <=> L-Aspartate. L-Aspartate + H2O + Oxygen <=> Oxaloacetate + Ammonia + Hydrogen peroxide (R00357, EC 1.4.3.16). Catalysed by L-aspartate oxidase: CH92_05525.
- Oxaloacetate <=> Pyruvate. Oxaloacetate + 2 Sodium cation <=> Pyruvate + CO2 + 2 Sodium cation (R12212, EC 7.2.4.2). Catalysed by oxaloacetate decarboxylase (Na+ extruding) subunit alpha: CH92_07860; oxaloacetate decarboxylase (Na+ extruding) subunit gamma: CH92_07855; carboxybiotin decarboxylase: CH92_07865.
- Glyoxylate <=> Glycolate. Glycolate + NAD+ <=> Glyoxylate + NADH + H+ (R00717, EC 1.1.1.29). Catalysed by glycerate dehydrogenase: CH92_04470, CH92_04915.
- 2-Oxoglutarate <=> Succinyl-CoA. 2-Oxoglutarate + CoA + NAD+ <=> Succinyl-CoA + CO2 + NADH + H+ (R08549, EC 1.2.1.105). Catalysed by 2-oxoglutarate dehydrogenase E1 component: CH92_08790; dihydrolipoyl dehydrogenase: CH92_08800; 2-oxoglutarate dehydrogenase E2 component (dihydrolipoamide succinyltransferase): CH92_08795.
- D-Glutamate <=> D-Glutamine. D-Glutamine + H2O <=> D-Glutamate + Ammonia (R01579, EC 3.5.1.2). Catalysed by glutaminase: CH92_01110.
- (3S)-Citramalyl-CoA <=> Itaconyl-CoA. (3S)-Citramalyl-CoA <=> Itaconyl-CoA + H2O (R02491, EC 4.2.1.56). Catalysed by itaconyl-CoA hydratase: CH92_21350; itaconyl-CoA hydratase / mesaconyl-C4 CoA hydratase: CH92_08205.
- (3S)-Citramalyl-CoA <=> (S)-2-Methylmalate. Succinyl-CoA + (S)-2-Methylmalate <=> Succinate + (3S)-Citramalyl-CoA (R03154, EC 2.8.3.22). Catalysed by itaconate CoA-transferase: CH92_08225.
- 5'-Methylthioadenosine <=> 5'-S-Methyl-5'-thioinosine. 5'-Methylthioadenosine + H2O <=> 5'-S-Methyl-5'-thioinosine + Ammonia (R09660, EC 3.5.4.31). Catalysed by 5-methylthioadenosine/S-adenosylhomocysteine deaminase: CH92_12325.
- 5'-S-Methyl-5'-thioinosine <=> S-Methyl-5-thio-D-ribose 1-phosphate. 5'-S-Methyl-5'-thioinosine + Orthophosphate <=> Hypoxanthine + S-Methyl-5-thio-D-ribose 1-phosphate (R09668, EC 2.4.2.44). Catalysed by 5'-methylthioinosine phosphorylase: CH92_13710.
- 2-Methylpropanoyl-CoA <=> 2-Methylprop-2-enoyl-CoA. 2-Methylpropanoyl-CoA + Acceptor <=> 2-Methylprop-2-enoyl-CoA + Reduced acceptor (R02661, EC 1.3.8.1, 1.3.8.7). Catalysed by butyryl-CoA dehydrogenase: CH92_10735; acyl-CoA dehydrogenase: CH92_04150, CH92_08210, CH92_12230, CH92_15165.
- 2-Methylprop-2-enoyl-CoA <=> (S)-3-Hydroxyisobutyryl-CoA. 2-Methylprop-2-enoyl-CoA + H2O <=> (S)-3-Hydroxyisobutyryl-CoA (R04224, EC 4.2.1.17). Catalysed by 3-hydroxyacyl-CoA dehydrogenase / enoyl-CoA hydratase / 3-hydroxybutyryl-CoA epimerase / enoyl-CoA isomerase: fadB.
- (S)-3-Hydroxyisobutyrate <=> (S)-Methylmalonate semialdehyde. (S)-3-Hydroxyisobutyrate + NAD+ <=> (S)-Methylmalonate semialdehyde + NADH + H+ (R05066, EC 1.1.1.31). Catalysed by 3-hydroxyisobutyrate dehydrogenase: CH92_10770.
- (S)-Methylmalonate semialdehyde <=> Propanoyl-CoA. (S)-Methylmalonate semialdehyde + CoA + NAD+ <=> Propanoyl-CoA + CO2 + NADH + H+ (R00935, EC 1.2.1.27). Catalysed by malonate-semialdehyde dehydrogenase (acetylating) / methylmalonate-semialdehyde dehydrogenase: CH92_02185, CH92_10775.
- (S)-Methylmalonate semialdehyde <=> L-3-Aminoisobutanoate. L-Alanine + (S)-Methylmalonate semialdehyde <=> Pyruvate + L-3-Aminoisobutanoate (R04187, EC 2.6.1.18). Catalysed by beta-alanine--pyruvate transaminase: CH92_21235.
- Phenylpyruvate <=> 2-Hydroxyphenylacetate. Phenylpyruvate + Oxygen <=> 2-Hydroxyphenylacetate + CO2 (R01372, EC 1.13.11.27). Catalysed by 4-hydroxyphenylpyruvate dioxygenase: CH92_04040, CH92_09945.
- 3-Fumarylpyruvate <=> Fumarate + Pyruvate. 3-Fumarylpyruvate + H2O <=> Fumarate + Pyruvate (R01085, EC 3.7.1.20). Catalysed by fumarylpyruvate hydrolase: CH92_21505.
- L-Phenylalanine <=> 2-Phenylacetamide. L-Phenylalanine + Oxygen <=> 2-Phenylacetamide + CO2 (R00698, EC 1.11.1.21). Catalysed by catalase-peroxidase: CH92_14685.
- L-Phenylalanine <=> L-Tyrosine. Tetrahydrobiopterin + L-Phenylalanine + Oxygen <=> Dihydrobiopterin + L-Tyrosine + H2O (R01795, EC 1.14.16.1). Catalysed by phenylalanine-4-hydroxylase: phhA (CH92_04085).
- Mandelonitrile <=> Prunasin. Prunasin + H2O <=> Mandelonitrile + D-Glucose (R02558, EC 3.2.1.21). Catalysed by beta-glucosidase: CH92_14480.
- Prunasin <=> Amygdalin. Prunasin + D-Glucose <=> Amygdalin + H2O (R02985, EC 3.2.1.21). Catalysed by beta-glucosidase: CH92_14480.
- Quercetin <=> Isoquercitrin. Isoquercitrin + H2O <=> Quercetin + beta-D-Glucose (R13065, EC 3.2.1.21). Catalysed by beta-glucosidase: CH92_14480.
- 4-Coumaryl alcohol <=> p-Hydroxyphenyl lignin (R04007, EC 1.11.1.21). Catalysed by catalase-peroxidase: CH92_14685.
- Coniferyl alcohol <=> Guaiacyl lignin (R02596, EC 1.11.1.21). Catalysed by catalase-peroxidase: CH92_14685.
- Sinapyl alcohol <=> Syringyl lignin (R03919, EC 1.11.1.21). Catalysed by catalase-peroxidase: CH92_14685.
- Itaconate <=> Itaconyl-CoA. ATP + Itaconate + CoA <=> ADP + Orthophosphate + Itaconyl-CoA (R02404, EC 6.2.1.5). Catalysed by succinyl-CoA synthetase alpha subunit: CH92_08810; succinyl-CoA synthetase beta subunit: sucC.
- Itaconate <=> Itaconyl-CoA. Succinyl-CoA + Itaconate <=> Succinate + Itaconyl-CoA (R02407, EC 2.8.3.-). Catalysed by itaconate CoA-transferase: CH92_08225.
- Glycerone phosphate <=> Methylglyoxal. Glycerone phosphate <=> Methylglyoxal + Orthophosphate (R01016, EC 4.2.3.3). Catalysed by methylglyoxal synthase: CH92_12445.
- GTP <=> GMP. GTP + H2O <=> GMP + Diphosphate (R00426, EC 3.6.1.9). Catalysed by nucleoside triphosphate diphosphatase: CH92_14540.
- GMP <=> GDP. GDP + H2O <=> GMP + Orthophosphate (R00328, EC 3.6.1.6). Catalysed by soluble calcium-activated nucleotidase 1: CH92_09400.
- GTP <=> Guanosine 3'-diphosphate 5'-triphosphate. ATP + GTP <=> AMP + Guanosine 3'-diphosphate 5'-triphosphate (R00429, EC 2.7.6.5). Catalysed by GTP pyrophosphokinase: relA (CH92_14545); GTP diphosphokinase / guanosine-3',5'-bis(diphosphate) 3'-diphosphatase: CH92_02005.
- Guanosine 3'-diphosphate 5'-triphosphate <=> Guanosine 3',5'-bis(diphosphate). Guanosine 3'-diphosphate 5'-triphosphate + H2O <=> Guanosine 3',5'-bis(diphosphate) + Orthophosphate (R03409, EC 3.6.1.11, 3.6.1.40). Catalysed by exopolyphosphatase / guanosine-5'-triphosphate,3'-diphosphate pyrophosphatase: CH92_02425.
- Guanosine 3',5'-bis(diphosphate) <=> GDP. Guanosine 3',5'-bis(diphosphate) + H2O <=> GDP + Diphosphate (R00336, EC 3.1.7.2). Catalysed by GTP diphosphokinase / guanosine-3',5'-bis(diphosphate) 3'-diphosphatase: CH92_02005.
- GTP <=> 3',5'-Cyclic GMP. GTP <=> 3',5'-Cyclic GMP + Diphosphate (R00434, EC 4.6.1.1). Catalysed by adenylate cyclase: CH92_12530; adenylate cyclase, class 1: CH92_02285.
- Guanine <=> GMP. GMP + Diphosphate <=> Guanine + 5-Phospho-alpha-D-ribose 1-diphosphate (R01229, EC 2.4.2.22, 2.4.2.8). Catalysed by hypoxanthine phosphoribosyltransferase: CH92_16395; xanthine phosphoribosyltransferase: CH92_02145.
- Xanthine <=> Xanthosine 5'-phosphate. Xanthosine 5'-phosphate + Diphosphate <=> Xanthine + 5-Phospho-alpha-D-ribose 1-diphosphate (R02142, EC 2.4.2.22, 2.4.2.8). Catalysed by hypoxanthine phosphoribosyltransferase: CH92_16395; xanthine phosphoribosyltransferase: CH92_02145.
- Xanthosine 5'-phosphate <=> Xanthosine. Xanthosine 5'-phosphate + H2O <=> Xanthosine + Orthophosphate (R02719, EC 3.1.3.5). Catalysed by 5'/3'-nucleotidase: CH92_15150.
- Xanthosine <=> Xanthine. Xanthosine + Orthophosphate <=> Xanthine + alpha-D-Ribose 1-phosphate (R02297, EC 2.4.2.1). Catalysed by purine/pyrimidine-nucleoside phosphorylase: CH92_08755.
- dGTP <=> Deoxyguanosine. dGTP + H2O <=> Deoxyguanosine + Triphosphate (R01856, EC 3.1.5.1). Catalysed by dGTPase: CH92_06600.
- Deoxyguanosine <=> dGMP. dGMP + H2O <=> Deoxyguanosine + Orthophosphate (R01968, EC 3.1.3.5). Catalysed by 5'/3'-nucleotidase: CH92_15150.
- Dihydrofolate <=> Folate. Dihydrofolate + NAD+ <=> Folate + NADH + H+ (R02235, EC 1.5.1.3). Catalysed by dihydrofolate reductase: CH92_20030.
